One subsystem of Path2Models BMID000000141723, a genome-scale metabolic model of Neisseria gonorrhoeae (strain NCCP11945): 6 reactions.
The model assigns no subsystems; reactions are grouped by the KEGG pathway of their KEGG reaction, so a group may be only a fragment of its pathway. Arrows are two-way because the pipeline did not curate directions.

1. 4,5:9,10-diseco-3-hydroxy-5,9,17-trioxoandrosta-1(10),2-diene-4-oate hydrolase ( (2Z,4Z)-2-hydroxyhexa-2,4-dienoate-forming), EC 3.7.1.17
   H2O + 3-Hydroxy-5,9,17-trioxo-4,5:9,10-disecoandrosta-1(10),2-dien-4-oate ⇌ H(+) + 2-Hydroxy-cis-hex-2,4-dienoate + 9,17-dioxo-1,2,3,4,10,19-hexanorandrostan-5-oate  (intracellular)

2. 3,4-Dihydroxy-9,10-secoandrosta-1,3,5(10)-triene-9,17-dione:oxygen 4,5-oxidoreductase (decyclizing), EC 1.13.11.25
   H(+) + 3-Hydroxy-5,9,17-trioxo-4,5:9,10-disecoandrosta-1(10),2-dien-4-oate ⇌ 3,4-dihydroxy-9,10-secoandrosta-1,3,5(10)-triene-9,17-dione + dioxygen  (intracellular)

3. 3-hydroxy-9,10-secoandrosta-1,3,5(10)-triene-9,17-dione,FMNH2:oxygen oxidoreductase, EC 1.14.14.12
   H(+) + H2O + 3,4-dihydroxy-9,10-secoandrosta-1,3,5(10)-triene-9,17-dione + flavin mononucleotide ⇌ FMNH2 + dioxygen + 3-hydroxy-9,10-secoandrosta-1,3,5(10)-triene-9,17-dione  (intracellular)

4. R09885
   3-hydroxy-9,10-secoandrosta-1,3,5(10)-triene-9,17-dione ⇌ 9alpha-hydroxyandrosta-1,4-diene-3,17-dione  (intracellular)

5. androsta-1,4-diene-3,17-dione,NADH:oxygen oxidoreductase (9alpha-hydroxylating), EC 1.14.13.142
   H2O + 9alpha-hydroxyandrosta-1,4-diene-3,17-dione + NAD(+) ⇌ H(+) + NADH(2-) + androsta-1,4-diene-3,17-dione + dioxygen  (intracellular)

6. androstenedione:acceptor Delta1-oxidoreductase, EC 1.3.99.4
   androstenedione + an oxidized electron acceptor ⇌ AH2 + androsta-1,4-diene-3,17-dione  (intracellular)

Subsystem: Steroid degradation